# Folate biosynthesis - Microbacterium sp. A8/3-1
KEGG pathway mian00790
Organism: Microbacterium sp. A8/3-1 (Prokaryotes > Bacteria > Actinomycetota > Microbacterium)
Derived from the reference map by orthology, which does not show that the pathway is active here.
Only part of this genome's gene assignments is listed here.
Class: Metabolism > Metabolism of cofactors and vitamins

Reactions
* 6-(Hydroxymethyl)-7,8-dihydropterin => 6-Hydroxymethyl-7,8-dihydropterin diphosphate. ATP + 6-(Hydroxymethyl)-7,8-dihydropterin <=> AMP + 6-Hydroxymethyl-7,8-dihydropterin diphosphate (R03503, EC 2.7.6.3). Catalysed by 2-amino-4-hydroxy-6-hydroxymethyldihydropteridine diphosphokinase: folK (ABS642_11245).
* 6-(Hydroxymethyl)-7,8-dihydropterin => Dihydropteroate. 6-(Hydroxymethyl)-7,8-dihydropterin + 4-Aminobenzoate <=> Dihydropteroate + H2O (R03066, EC 2.5.1.15). Catalysed by dihydropteroate synthase: folP (ABS642_11255).
* 6-Hydroxymethyl-7,8-dihydropterin diphosphate => Dihydropteroate. 6-Hydroxymethyl-7,8-dihydropterin diphosphate + 4-Aminobenzoate <=> Diphosphate + Dihydropteroate (R03067, EC 2.5.1.15). Catalysed by dihydropteroate synthase: folP.
* GTP => 2,5-Diamino-6-(5-phospho-D-ribosylamino)pyrimidin-4(3H)-one. GTP + 4 H2O <=> Formate + 2,5-Diamino-6-(5-phospho-D-ribosylamino)pyrimidin-4(3H)-one + 2 Orthophosphate (R00425, EC 3.5.4.25). Catalysed by 3,4-dihydroxy 2-butanone 4-phosphate synthase / GTP cyclohydrolase II: ribA (ABS642_07340).
